bg11-EX_photon_e:706.676-1_a_sunrise_30Context_Model (extrevaro/e-merlin): genome-scale metabolic model of an organism or community that the file does not name
File bg11-EX_photon_e:706.676-1_a_sunrise_30Context_Model.xml in the GitHub repository extrevaro/e-merlin.

The model has 711 reactions, 795 metabolites and 677 genes. Metabolites by compartment: cytosol 680, periplasm 56, extracellular space 49, thylakoid lumen 10.
The model file names no subsystems; reactions are grouped by the subsystem or pathway that their identifiers have in BiGG, VMH, KEGG or MetaCyc, so a group may be only a fragment of its pathway.

Subsystems (reactions, genes):
- Cell Envelope Biosynthesis: 71, 35
- Cofactor and Prosthetic Group Biosynthesis: 70, 73
- Nucleotide Salvage Pathway: 34, 28
- Arginine and proline metabolism: 30, 25
- Fatty acid biosynthesis: 30, 9
- Glycerophospholipid metabolism: 25, 7
- Galactolipids metabolism: 23, 2
- Glycolysis / Gluconeogenesis: 21, 30
- Purine and Pyrimidine Biosynthesis: 20, 20
- Porphyrin and chlorophyll metabolism: 20, 19
- Exchange and demand reactions: 19, 0
- Tyrosine, Tryptophan, and Phenylalanine Metabolism: 19, 21
- tRNA charging: 18, 21
- Transport, Outer Membrane Porin: 18, 5
- Valine, leucine, and isoleucine metabolism: 16, 12
- Transport, Inner Membrane: 14, 28
- Threonine and Lysine Metabolism: 12, 12
- Alternate Carbon Metabolism: 12, 15
- Inorganic Ion Transport and Metabolism: 12, 46
- Histidine metabolism: 11, 13
- Carotenoid biosynthesis: 11, 7
- Pentose phosphate pathway: 11, 12
- Folate Metabolism: 10, 9
- Sulfolipid Biosynthesis: 10, 2
- Photosynthesis: 9, 82
- Oxidative Phosphorylation: 9, 25
- Transport: 8, 32
- Ubiquinone and other pterpenoids biosynthesis: 7, 5
- Cysteine Metabolism: 6, 7
- Glutamate metabolism: 6, 10
- Citric Acid Cycle: 5, 6
- Membrane Lipid Metabolism: 5, 8
- Methionine Metabolism: 5, 3
- Nitrogen metabolism: 5, 5
- Glyoxylate and dicarboxylate metabolism: 5, 8
- Glycine and Serine Metabolism: 5, 5
- Lipopolysaccharide Biosynthesis / Recycling: 5, 5
- Alanine and Aspartate Metabolism: 4, 5
- Vitamins and Cofactor Biosynthesis: 4, 2
- Riboflavin metabolism: 3, 3
- Amino Acid Metabolism: 3, 3
- Pyruvate metabolism: 3, 3
- Terpenoid backbone biosynthesis: 3, 2
- Fructose and mannose metabolism: 3, 5
- Methylglyoxal Metabolism: 3, 4
- Starch and sucrose metabolism: 3, 3
- Anaplerotic Reactions: 3, 3
- Peptidoglycan biosynthesis: 3, 4
- Heme Degradation: 2, 3
- cyanophycin metabolism: 2, 2
- Pyrimidine metabolism: 2, 3
- Thiamine metabolism: 2, 3
- Glyoxylate Metabolism: 2, 5
- Glutathione metabolism: 2, 3
- Central Metabolism: 2, 3
- Cofactor biosynthesis: Vitamin B12: 2, 4
- Gluconeogenesis: 2, 2
- Polyprenyl Metabolism: 2, 1
- Transport: Thylakoid Membrane: 2, 1
- Steroid biosynthesis: 2, 1
- Tyrosine metabolism: 1, 1
- beta-Alanine metabolism: 1, 1
- Tryptophan metabolism: 1, 1
- ROS Detoxification: 1, 1
- Cofactor and Prosthetic Group Biosynthesis, Porphyrin and Chlorophyll Metabolism: 1, 2
- Purine metabolism: 1, 1
- Nucleotide Metabolism: 1, 1
- IMP Biosynthesis: 1, 2
- Folate biosynthesis: 1, 1
- Glycerolipid metabolism: 1, 1
- Cholesterol metabolism: 1, 1
- Butanoate metabolism: 1, 2
- TCA cycle: 1, 1
- NAD Metabolism: 1, 1
- Aminosugar metabolism: 1, 1
- Tetrahydrobiopterin: 1, 1
- Carbon fixation: 1, 2
- Nucleotides: 1, 1
- Sulfur Cysteine and methionine metabolism: 1, 1
- Terpenoid Biosynthesis: 1, 1
- UREA CYCLE: 1, 7
- Phylloquinone biosynthesis: 1, 1
- Transport, ABC system: 1, 5
- Intracellular source/sink: 1, 0
- Biomass and maintenance functions: 1, 0
- Calvin cycle/Pentose phosphate pathway: 1, 1
- Photorespiration/Glyoxylate Degredation: 1, 1
- Amino acid metabolism: Cysteine and Methionine metabolism: 1, 1
- Intracellular demand: 1, 0
- Glycogen and sucrose metabolism: 1, 1
- Sterol Metabolism: 1, 1
- Phenylalanine metabolism: 1, 1
- Reactions with no subsystem: 1, 2
- Vitamin B6 metabolism: 1, 1
- Pyridoxine Metabolism: 1, 1

Biomass reaction Autotrophic Biomass Ecuation: 48.7499 H2O [cytosol] + 53.4862 ATP C10H12N5O13P3 [cytosol] + 0.000335 Nicotinamide adenine dinucleotide phosphate - reduced [cytosol] + 0.00011167 Nicotinamide adenine dinucleotide phosphate [cytosol] + 0.23149 L-Aspartate [cytosol] + 4.4667e-05 Nicotinamide adenine dinucleotide - reduced [cytosol] + 0.0017867 Nicotinamide adenine dinucleotide [cytosol] + 0.03327 Putrescine [cytosol] + 0.13259 GTP C10H12N5O14P3 [cytosol] + 0.000279 Acetyl-CoA [cytosol] + 0.0034222 Beta-Carotene [cytosol] + 3.1267e-05 Malonyl CoA C24H33N7O19P3S [cytosol] + 0.0029056 Zeaxanthin [cytosol] + 0.0025182 Echinenone [cytosol] + 0.27871 L-Glutamate [cytosol] + 0.000223 S-Adenosyl-L-methionine [cytosol] + 0.0001675 Coenzyme A [cytosol] + 0.090279 L-Methionine [cytosol] + 0.000223 10-Formyltetrahydrofolate [cytosol] + 0.00022333 Riboflavin C17H20N4O6 [cytosol] + 0.00022333 5,6,7,8-Tetrahydrofolate [cytosol] + 0.01136 Ammonium [cytosol] + 0.39075 L-Alanine [cytosol] + 0.25602 L-Glutamine [cytosol] + 0.021191 Chlorophyll a [cytosol] + 0.000223 Adenosylcobalamin [cytosol] + 0.0030293 Co2+ [cytosol] + 0.0015338 Digalactosyl-diacylglycerol(n-C16 1) [cytosol] + 7.8137e-05 1,2-Diacyl-3-beta-D-galactosyl-sn-glycerol (n-C18 0) [cytosol] + 0.0003552 Digalactosyl-diacylglycerol(n-C18 0) [cytosol] + 0.00072349 1,2-Diacyl-3-beta-D-galactosyl-sn-glycerol (n-C18 1) [cytosol] + 0.00046418 Digalactosyl-diacylglycerol(n-C18 1) [cytosol] + 0.00072349 1,2-Diacyl-3-beta-D-galactosyl-sn-glycerol (n-C18 1) [cytosol] + 0.13735 UTP C9H11N2O15P3 [cytosol] + 0.00046418 Digalactosyl-diacylglycerol(n-C18 1) [cytosol] + 0.1241 CTP C9H12N3O14P3 [cytosol] + 0.0096572 1,2-Diacyl-3-beta-D-galactosyl-sn-glycerol (n-C18 2) [cytosol] + 0.0053017 Digalactosyl-diacylglycerol(n-C18 2) [cytosol] + 0.014397 1,2-Diacyl-3-beta-D-galactosyl-sn-glycerol (n-C18 3) [cytosol] + 0.011532 Digalactosyl-diacylglycerol(n-C18 3) [cytosol] + 7.2349e-05 1,2-Diacyl-3-beta-D-galactosyl-sn-glycerol (n-C18 3) [cytosol] + 0.00015136 Digalactosyl-diacylglycerol(n-C18 3) [cytosol] + 0.00043409 1,2-Diacyl-3-beta-D-galactosyl-sn-glycerol (n-C18 4) [cytosol] + 0.000223 Chorismate [cytosol] + 0.00062563 Digalactosyl-diacylglycerol(n-C18 4) [cytosol] + 0.045834 L-Cysteine [cytosol] + 0.23195 L-Arginine [cytosol] + 0.1926 L-Lysine [cytosol] + 0.18658 L-Asparagine [cytosol] + 0.33982 Glycine [cytosol] + 0.0002233 5,10-Methylenetetrahydrofolate [cytosol] + 0.21031 Glycogen C6H10O5 [cytosol] + 0.024022 DCTP C9H12N3O13P3 [cytosol] + 0.030329 1,2-Diacyl-3-beta-D-galactosyl-sn-glycerol (n-C16) [cytosol] + 0.020767 Digalactosyl-diacylglycerol(n-C16) [cytosol] + 0.0017653 1,2-Diacyl-3-beta-D-galactosyl-sn-glycerol (n-C16 1) [cytosol] + 0.000223 Reduced glutathione [cytosol] + 0.0075733 Magnesium [cytosol] + 0.006816 Fe2+ [cytosol] + 0.00022333 Protoheme C34H30FeN4O4 [cytosol] + 0.000223 Heme O C49H56FeN4O5 [cytosol] + 0.0002233 Flavin adenine dinucleotide oxidized [cytosol] + 0.000223 Heme A C49H55FeN4O6 [cytosol] + 0.085649 L-Histidine [cytosol] + 0.024092 DGTP C10H12N5O13P3 [cytosol] + 0.026402 DTTP C10H13N2O14P3 [cytosol] + 0.026311 DATP C10H12N5O12P3 [cytosol] + 0.0016142 Gamma-Carotene [cytosol] + 0.28889 L-Isoleucine [cytosol] + 0.23611 L-Proline [cytosol] + 0.26713 L-Serine [cytosol] + 0.52501 L-Leucine [cytosol] + 0.025228 Peptidoglycan subunit of Synechocystis sp. PCC8603 [periplasm] + 0.025228 Lipid A Disaccharide [cytosol] + 5.353e-05 Undecaprenyl diphosphate [cytosol] + 0.0079965 Phosphatidylglycerol (dihexadecanoyl, n-C16:0) [cytosol] + 0.000223 5-Methyltetrahydrofolate [cytosol] + 0.00013632 Phosphatidylglycerol (dihexadec-9-enoyl, n-C16:1) [cytosol] + 0.00027416 Phosphatidylglycerol (dioctadecanoyl, n-C18:0) [cytosol] + 0.00051025 Phosphatidylglycerol (dioctadec-11-enoyl, n-C18:1) [cytosol] + 0.00051025 Phosphatidylglycerol (dioctadec-9-enoyl, n-C18 1) [cytosol] + 0.0051823 Phosphatidylglycerol (dioctadec-9-12-dienoyl, n-C18 2) [cytosol] + 1e-06 Phosphatidylglycerol (dioctadec-6-9-12-trienoyl, n-C18 3) [cytosol] + 0.0012947 Phosphatidylglycerol (dioctadec-9-12-15-trienoyl, n-C18 3) [cytosol] + 0.003787 Sulfate [cytosol] + 1e-06 Phosphatidylglycerol (dioctadec-6-9-12-15-tetraenoyl, n-C18 4) [cytosol] + 0.18473 L-Phenylalanine [cytosol] + 0.31019 L-Valine [cytosol] + 0.0067443 Spermidine [cytosol] + 0.0016444 Phylloquinone [cytosol] + 0.023887 Sulfoquinovosyldiacylglycerol (n-C16 0) [cytosol] + 0.0027596 Sulfoquinovosyldiacylglycerol (n-C16 1) [cytosol] + 0.00025246 Sulfoquinovosyldiacylglycerol (n-C18 3) [cytosol] + 0.00052434 Sulfoquinovosyldiacylglycerol (n-C18 0) [cytosol] + 0.0030684 Sulfoquinovosyldiacylglycerol (n-C18 1) [cytosol] + 0.0030684 Sulfoquinovosyldiacylglycerol (n-C18 1) [cytosol] + 0.0081564 Sulfoquinovosyldiacylglycerol (n-C18 2) [cytosol] + 0.00034956 Sulfoquinovosyldiacylglycerol (n-C18 3) [cytosol] + 1e-06 Sulfoquinovosyldiacylglycerol (n-C18 4) [cytosol] + 0.003787 Sodium [cytosol] + 9.8267e-05 Succinyl-CoA [cytosol] + 0.25278 L-Threonine [cytosol] + 0.13426 L-Tyrosine [cytosol] + 1.4478e-05 Gamma-Tocopherol [cytosol] + 0.00026324 Alpha-Tocopherol [cytosol] + 0.00022376 Delta-Tocopherol [cytosol] + 1.4478e-05 Beta-Tocopherol [cytosol] + 0.1692 Potassium [cytosol] + 0.071297 L-Tryptophan [cytosol] + 0.0030293 Molybdate [cytosol] + 0.006816 Iron (Fe3+) [cytosol] + 0.003029 Manganese [cytosol] + 0.003008 Copper [cytosol] + 0.003008 Zinc [cytosol] + 0.004512 Calcium [cytosol] => 53.35 ADP C10H12N5O10P2 [cytosol] + 53.35 H+ [cytosol] + 0.63107 Diphosphate [cytosol] + 53.3462 Phosphate [cytosol]